One subsystem of S13_minglc_871_04-11-2021 (andreas-wagner-uzh/community-assembly-2022), a genome-scale metabolic model of an organism or community that the file does not name: 7 reactions.
The model file names no subsystems; reactions are grouped by the subsystem or pathway that their identifiers have in BiGG, VMH, KEGG or MetaCyc, so a group may be only a fragment of its pathway.

reaction | equation | compartment | EC | gene rule | PMID
Acetyl adenylate:CoA ligase (AMP-forming) | CoA + Acetyl adenylate ⇌ AMP + Acetyl-CoA | cytosol | - | - | -
Glyoxylate:oxygen oxidoreductase | O2 + CoA + Pyruvate ⇌ CO2 + Acetyl-CoA + H2O2 | cytosol | - | - | -
(S)-Malate:(acceptor) oxidoreductase | FAD + L-Malate ⇌ Oxaloacetate + fadh2 | cytosol | - | - | -
Pyrophosphate:oxaloacetate carboxy-lyase (transphosphorylating) | PPi + Oxaloacetate ⇌ Phosphate + CO2 + Phosphoenolpyruvate | cytosol | - | - | -
Pyruvaldehyde:NAD+ oxidoreductase | H2O + NAD + mthgxl → NADH + Pyruvate + H+ | cytosol | - | - | -
(S)-Lactate:oxygen 2-oxidoreductase(decarboxylating) | O2 + lac-L → H2O + CO2 + Acetate | cytosol | - | - | -
Acetyl phosphate phosphohydrolase | H2O + actp → Phosphate + Acetate | cytosol | - | - | -

Subsystem: Pyruvate metabolism